NAD metabolism in Corynebacterium pseudodiphtheriticum DSM 44287
Subsystem of AGORA2 Corynebacterium pseudodiphtheriticum DSM 44287, a genome-scale metabolic model of Corynebacterium pseudodiphtheriticum DSM 44287, version 2.01. It holds 10 reactions and 8 genes.

- L-aspartate + NAD+ -> 2 H+ + Iminoaspartate + NADH in the cytosol. L-aspartate oxidase (EC 1.4.3.16), no gene assigned. MetaNetX MNXR68417.
- Dihydroxyacetone phosphate + Iminoaspartate -> 2 H2O + phosphate + quinolinate(2-) in the cytosol. quinolinate synthase (EC 4.1.99.-), encoded by O146_RS0103600. MetaNetX MNXR84092.
- 2 H+ + 5-Phospho-alpha-D-ribose 1-diphosphate + quinolinate(2-) -> CO2 + Nicotinate D-ribonucleotide + Diphosphate in the cytosol. Nicotinate-Nucleotide Diphosphorylase (Carboxylating) (EC 2.4.2.19), encoded by O146_RS0103595. Rhea 12736; KEGG R03348; MetaNetX MNXR101980.
- ATP + H+ + Nicotinate D-ribonucleotide -> Deamino-NAD+ + Diphosphate in the cytosol. Nicotinate-Nucleotide Adenylyltransferase (EC 2.7.7.1, 2.7.7.18), encoded by O146_RS0106685. Rhea 22863; KEGG R03005; MetaNetX MNXR101978.
- ATP + Deamino-NAD+ + Ammonium -> AMP + H+ + NAD+ + Diphosphate in the cytosol. NAD synthase (nh3) (EC 6.3.1.5, 6.3.5.1), encoded by O146_RS0107200. Rhea 21191; KEGG R00189; MetaNetX MNXR101897.
- 5,6-Dimethylbenzimidazole + Nicotinate D-ribonucleotide -> N1-(5-Phospho-alpha-D-ribosyl)-5,6-dimethylbenzimidazole + H+ + Nicotinate in the cytosol. Nicotinate-nucleotide dimethylbenzimidazole phosphoribosyltransferase (EC 2.4.2.21), encoded by O146_RS11850. MetaNetX MNXR3837.
- H+ + Nicotinate + 5-Phospho-alpha-D-ribose 1-diphosphate -> Nicotinate D-ribonucleotide + Diphosphate in the cytosol. NAPRTase (EC 2.4.2.11), encoded by O146_RS0107145. MetaNetX MNXR101910.
- ATP + NAD+ -> ADP + H+ + NADP+ in the cytosol. NAD Kinase (EC 2.7.1.23), encoded by O146_RS0100035. Rhea 18632; KEGG R00104; MetaNetX MNXR101882.
- dTTP + NAD+ -> dTDP + H+ + NADP+ in the cytosol. NAD kinase (dTTP) (EC 2.7.1.23), encoded by O146_RS0100035. MetaNetX MNXR94325.
- H2O + Nicotinamide -> Nicotinate + Ammonium in the cytosol. nicotinamidase (EC 3.5.1.19), encoded by O146_RS0107035. MetaNetX MNXR83458.

Genes: O146_RS0100035, O146_RS0107200, O146_RS0107145, O146_RS0107035, O146_RS0106685, O146_RS11850, O146_RS0103595, O146_RS0103600